Glycerophospholipid metabolism in an organism or community that the file does not name
Subsystem of S42_minglc_871_04-11-2021 (andreas-wagner-uzh/community-assembly-2022), a genome-scale metabolic model of an organism or community that the file does not name. It holds 4 reactions.
The model file names no subsystems; reactions are grouped by the subsystem or pathway that their identifiers have in BiGG, VMH, KEGG or MetaCyc, so a group may be only a fragment of its pathway.

1. sn-Glycerol-3-phosphate:oxygen 2-oxidoreductase
   O2 + Glycerol-3-phosphate <-> H2O2 + Glycerone-phosphate  (cytosol)

2. Phosphocholine phosphohydrolase
   H2O + Phosphocholine -> Phosphate + chol  (cytosol)

3. S-Adenosyl-L-methionine:methylethanolamine phosphate
   S-Adenosyl-L-methionine + N-Methylethanolamine phosphate -> S-Adenosyl-homocysteine + Phosphodimethylethanolamine  (cytosol)

4. Acetylcholine aectylhydrolase
   H2O + Acetylcholine -> Acetate + chol  (cytosol)